Nucleotide Salvage Pathway in Shewanella oneidensis MR-1
Subsystem of iMR1_799_KBase_model (landml/DemoData), a genome-scale metabolic model of Shewanella oneidensis MR-1. It holds 79 reactions and 33 genes.
The model file names no subsystems; reactions are grouped by the subsystem or pathway that their identifiers have in BiGG, VMH, KEGG or MetaCyc, so a group may be only a fragment of its pathway.

- AMP + ATP <=> 2 ADP in the cytosol_0. adenylate_kinase (EC 2.7.4.3), encoded by SO_2018.
- AMP + GTP <=> ADP + GDP in the cytosol_0. guanylate kinase aMP gTP (EC 2.7.4.10, 2.7.4.4), encoded by SO_2018.
- ITP + AMP <=> ADP + IDP in the cytosol_0. adentylate kinase ITP, encoded by SO_2018.
- ATP => PPi + cAMP in the cytosol_0. adenylate_cyclase (EC 4.6.1.1), encoded by SO_4312 or SO_1329 or SO_3778.
- H2O + AppppA => 2 ADP + 2 H+ in the cytosol_0. bis5 nucleosyl tetraphosphatase (EC 3.6.1.41), encoded by SO_3641.
- H2O + Bis(5'-adenosyl) pentaphosphate => ATP + ADP + 2 H+ in the cytosol_0. Ap5A_hydrolase (EC 3.6.1.61), encoded by SO_3641.
- H2O + H+ + Cytosine => NH3 + Uracil in the cytosol_0. Cytosine_deaminase (EC 3.5.4.1), encoded by SO_1397.
- Deoxyuridine + Phosphate <=> Uracil + deoxyribose-1-phosphate in the cytosol_0. purine nucleoside phosphatase deoxyuridine (EC 2.4.2.1, 2.4.2.2, 2.4.2.3), encoded by SO_1218.
- PRPP + Uracil => UMP + PPi in the cytosol_0. uracil_phosphoribosyltransferase (EC 2.4.2.9), encoded by SO_2759.
- UMP + H2O => Uridine + Phosphate in the cytosol_0. 5 nucleotidase UMP (EC 3.1.3.5), encoded by SO_2001.
- Uridine + ATP => UMP + ADP + H+ in the cytosol_0. uridine kinase ATP Uridine (EC 2.7.1.213, 2.7.1.48), encoded by SO_2617.
- UMP + ATP <=> ADP + UDP in the cytosol_0. UMP_kinase (EC 2.7.4.14, 2.7.4.22, 2.7.4.4), encoded by SO_2403 or SO_1631.
- Uridine + GTP => UMP + H+ + GDP in the cytosol_0. uridine kinase GTP Uridine (EC 2.7.1.48), encoded by SO_2617.
- Phosphate + Deoxyadenosine <=> Adenine + deoxyribose-1-phosphate in the cytosol_0. purine nucleoside phosphorylase Deoxyadenosine (EC 2.4.2.1), encoded by SO_1221 or SO_0092 or SO_2719.
- PRPP + Adenine => AMP + PPi in the cytosol_0. adenine_phosphoribosyltransferase (EC 2.4.2.7, 2.4.2.8), encoded by SO_2012.
- Adenosine + Phosphate <=> Adenine + Ribose 1-phosphate in the cytosol_0. purine nucleoside phosphorylase Adenosine (EC 2.4.2.1), encoded by SO_1221 or SO_0092 or SO_2719.
- Guanosine + Phosphate <=> Ribose 1-phosphate + Guanine in the cytosol_0. purine nucleoside phosphorylase Guanosine (EC 2.4.2.1, 2.4.2.15), encoded by SO_1221 or SO_0092 or SO_2719.
- PRPP + Guanine => GMP + PPi in the cytosol_0. guanine_phosphoribosyltransferase (EC 2.4.2.22, 2.4.2.7, 2.4.2.8), encoded by SO_3803 or SO_0807.
- GMP + ATP <=> ADP + GDP in the cytosol_0. guanylate kinase GMP ATP (EC 2.7.4.8), encoded by SO_0361.
- GMP + H2O => Guanosine + Phosphate in the cytosol_0. 5 nucleotidase GMP (EC 3.1.3.5), encoded by SO_2001.
- Guanosine + ATP => GMP + ADP + H+ in the cytosol_0. guanosine_kinase (EC 2.7.1.73), encoded by SO_2020.
- Deoxyguanosine + Phosphate <=> deoxyribose-1-phosphate + Guanine in the cytosol_0. purine nucleoside phosphorylase Deoxyguanosine (EC 2.4.2.1, 2.4.2.4), encoded by SO_1221 or SO_0092 or SO_2719.
- Deoxyinosine + Phosphate <=> HYXN + deoxyribose-1-phosphate in the cytosol_0. purine nucleoside phosphorylase Deoxyinosine (EC 2.4.2.1, 2.4.2.4), encoded by SO_1221 or SO_2719 or SO_0092.
- PRPP + HYXN => PPi + IMP in the cytosol_0. hypoxanthine phosphoribosyltransferase Hypoxanthine (EC 2.4.2.8), encoded by SO_3803 or SO_0807.
- H2O + IMP => Inosine + Phosphate in the cytosol_0. 5 nucleotidase IMP (EC 3.1.3.5, 3.1.3.99), encoded by SO_2001.
- Inosine + ATP => ADP + H+ + IMP in the cytosol_0. inosine_kinase (EC 2.7.1.73), encoded by SO_2020.
- Inosine + Phosphate <=> HYXN + Ribose 1-phosphate in the cytosol_0. purine nucleoside phosphorylase Inosine (EC 2.4.2.1, 2.4.2.15), encoded by SO_1221 or SO_2719 or SO_0092.
- Xanthosine + Phosphate <=> XAN + Ribose 1-phosphate in the cytosol_0. purine nucleoside phosphorylase Xanthosine (EC 2.4.2.-, 2.4.2.1), encoded by SO_1221 or SO_2719 or SO_0092.
- Thymidine + Phosphate <=> Thymine + deoxyribose-1-phosphate in the cytosol_0. thymidine_phosphorylase (EC 2.4.2.2, 2.4.2.4), encoded by SO_1218.
- CMP + ATP <=> ADP + CDP in the cytosol_0. cytidylate kinase CMP (EC 2.7.4.14, 2.7.4.25), encoded by SO_2403.
- ATP + CDP <=> ADP + CTP in the cytosol_0. nucleoside diphosphate kinase ATP CDP (EC 2.7.4.6), encoded by SO_2274.
- H2O + CTP => CMP + PPi + H+ in the cytosol_0. Nucleoside triphosphate pyrophosphorylase ctp (EC 3.6.1.65, 3.6.1.8, 3.6.1.9), encoded by SO_3442.
- CTP + trdrd => trdox + H2O + dCTP in the cytosol_0. ribonucleoside triphosphate reductase CTP (EC 1.17.4.2), encoded by SO_2834.
- H2O + H+ + dCTP => NH3 + dUTP in the cytosol_0. dCTP_deaminase (EC 3.5.4.13), encoded by SO_2616.
- H2O + dUTP => dUMP + PPi + H+ in the cytosol_0. dUTP_diphosphatase (EC 3.6.1.-, 3.6.1.23, 3.6.1.9), encoded by SO_4250.
- H2O + dUMP => Deoxyuridine + Phosphate in the cytosol_0. 5 nucleotidase dUMP (EC 3.1.3.5, 3.1.3.89), encoded by SO_2001.
- Deoxyuridine + ATP => dUMP + ADP + H+ in the cytosol_0. deoxyuridine kinase ATP Deoxyuridine (EC 2.7.1.145, 2.7.1.21), encoded by SO_3140.
- 5-10-Methylenetetrahydrofolate + dUMP => dTMP + Dihydrofolate in the cytosol_0. thymidylate_synthase (EC 2.1.1.45), encoded by SO_1335.
- dTMP + ATP <=> dTDP + ADP in the cytosol_0. dTMP_kinase (EC 2.7.4.12, 2.7.4.13, 2.7.4.9), encoded by SO_2613.
- dTDP + ATP <=> TTP + ADP in the cytosol_0. nucleoside diphosphate kinase ATP dTDP (EC 2.7.4.6), encoded by SO_2274.
- TTP + H2O => dTMP + PPi + H+ in the cytosol_0. Nucleoside triphosphate pyrophosphorylase dttp (EC 3.6.1.19, 3.6.1.9), encoded by SO_3442.
- dTMP + H2O => Thymidine + Phosphate in the cytosol_0. 5 nucleotidase dTMP (EC 3.1.3.35, 3.1.3.5, 3.1.3.89), encoded by SO_2001.
- ATP + Thymidine => dTMP + ADP + H+ in the cytosol_0. thymidine kinase ATP thymidine (EC 2.7.1.145, 2.7.1.21), encoded by SO_3140.
- ATP + dUDP <=> ADP + dUTP in the cytosol_0. nucleoside diphosphate kinase ATP dUDP (EC 2.7.4.6), encoded by SO_2274.
- dCDP + ATP <=> ADP + dCTP in the cytosol_0. nucleoside diphosphate kinase ATP dCDP (EC 2.7.4.6), encoded by SO_2274.
- H2O + dCTP => PPi + H+ + dCMP in the cytosol_0. dCTP_diphosphatase (EC 3.6.1.12, 3.6.1.65, 3.6.1.9), encoded by SO_3442.
- ATP + dCMP <=> dCDP + ADP in the cytosol_0. cytidylate kinase dCMP (EC 2.7.4.13, 2.7.4.14, 2.7.4.25), encoded by SO_2403.
- H2O + dCMP => Deoxycytidine + Phosphate in the cytosol_0. 5 nucleotidase dCMP (EC 3.1.3.5, 3.1.3.89), encoded by SO_2001.
- H2O + H+ + Deoxycytidine => NH3 + Deoxyuridine in the cytosol_0. deoxycytidine_deaminase (EC 3.5.4.5), encoded by SO_2791.
- trdrd + CDP => trdox + dCDP + H2O in the cytosol_0. ribonucleoside diphosphate reductase CDP (EC 1.17.4.1), encoded by (SO_2415) and (SO_2416).
- H2O + GppppG => 2 H+ + 2 GDP in the cytosol_0. Gp4G_hydrolase, encoded by SO_3641.
- ATP + GDP <=> ADP + GTP in the cytosol_0. nucleoside diphosphate kinase ATP GDP (EC 2.7.4.6), encoded by SO_2274.
- ATP + UDP <=> ADP + UTP in the cytosol_0. nucleoside diphosphate kinase ATP UDP (EC 2.7.4.6), encoded by SO_2274.
- H2O + UTP => UMP + PPi + H+ in the cytosol_0. Nucleoside triphosphate pyrophosphorylase utp (EC 3.6.1.8, 3.6.1.9), encoded by SO_3442.
- UTP + trdrd => trdox + H2O + dUTP in the cytosol_0. ribonucleoside triphosphate reductase UTP (EC 1.17.4.2), encoded by SO_2834.
- H2O + XMP => Xanthosine + Phosphate in the cytosol_0. 5 nucleotidase XMP (EC 3.1.3.5), encoded by SO_2001.
- CMP + H2O => Cytidine + Phosphate in the cytosol_0. 5 nucleotidase CMP (EC 3.1.3.5, 3.1.3.91), encoded by SO_2001.
- H2O + Cytidine + H+ => Uridine + NH3 in the cytosol_0. cytidine_deaminase (EC 3.5.4.5), encoded by SO_2791.
- Cytidine + ATP => CMP + ADP + H+ in the cytosol_0. cytidine kinase ATP (EC 2.7.1.213, 2.7.1.48), encoded by SO_2617.
- Cytidine + GTP => CMP + H+ + GDP in the cytosol_0. cytidine kinase GTP (EC 2.7.1.213, 2.7.1.48), encoded by SO_2617.
- AMP + H2O => Adenosine + Phosphate in the cytosol_0. 5 nucleotidase AMP (EC 3.1.3.5), encoded by SO_2001.
- H2O + H+ + Adenosine => NH3 + Inosine in the cytosol_0. Adenosine_deaminase (EC 3.5.4.4), encoded by SO_4731.
- ATP + Adenosine => AMP + ADP + H+ in the cytosol_0. adenosine_kinase (EC 2.7.1.20, 2.7.1.74), encoded by SO_2018.
- H2O + GTP => GMP + PPi + H+ in the cytosol_0. Nucleoside triphosphate pyrophosphorylase gtp (EC 3.6.1.-, 3.6.1.8, 3.6.1.9), encoded by SO_0410 or SO_3442.
- H2O + ATP => AMP + PPi + H+ in the cytosol_0. Nucleoside triphosphate pyrophosphorylase atp (EC 3.6.1.8, 3.6.1.9), encoded by SO_3442.
- ADP + trdrd => trdox + dADP + H2O in the cytosol_0. ribonucleoside diphosphate reductase ADP (EC 1.17.4.1), encoded by (SO_2415) and (SO_2416).
- ATP + dAMP <=> dADP + ADP in the cytosol_0. deoxyadenylate_kinase (EC 2.7.4.11, 2.7.4.13, 2.7.4.3), encoded by SO_2018.
- dADP + ATP <=> dATP + ADP in the cytosol_0. nucleoside diphosphate kinase ATP dADP (EC 2.7.4.6), encoded by SO_2274.
- H2O + dATP => PPi + H+ + dAMP in the cytosol_0. Nucleoside triphosphate pyrophosphorylase datp (EC 3.6.1.19, 3.6.1.9), encoded by SO_3442.
- H2O + dAMP => Phosphate + Deoxyadenosine in the cytosol_0. 5 nucleotidase dAMP (EC 3.1.3.5, 3.1.3.89), encoded by SO_2001.
- H2O + H+ + Deoxyadenosine => NH3 + Deoxyinosine in the cytosol_0. Deoxyadenosine_deaminase (EC 3.5.4.4), encoded by SO_4731.
- trdrd + GDP => trdox + H2O + dGDP in the cytosol_0. ribonucleoside diphosphate reductase GDP (EC 1.17.4.1), encoded by (SO_2415) and (SO_2416).
- dGMP + ATP <=> dGDP + ADP in the cytosol_0. deoxyguanylate kinase dGMP ATP (EC 2.7.4.12, 2.7.4.13, 2.7.4.8), encoded by SO_0361.
- dGDP + ATP <=> dGTP + ADP in the cytosol_0. nucleoside diphosphate kinase ATP dGDP (EC 2.7.4.6), encoded by SO_2274.
- H2O + dGTP => dGMP + PPi + H+ in the cytosol_0. Nucleoside triphosphate pyrophosphorylase dgtp (EC 3.6.1.-, 3.6.1.19, 3.6.1.9), encoded by SO_0410 or SO_3442.
- dGMP + H2O => Deoxyguanosine + Phosphate in the cytosol_0. 5 nucleotidase dGMP (EC 3.1.3.5, 3.1.3.89), encoded by SO_2001.
- trdrd + UDP => trdox + H2O + dUDP in the cytosol_0. ribonucleoside diphosphate reductase UDP (EC 1.17.4.1), encoded by (SO_2415) and (SO_2416).
- ATP + trdrd => trdox + H2O + dATP in the cytosol_0. ribonucleoside triphosphate reductase ATP (EC 1.17.4.2), encoded by SO_2834.
- GTP + trdrd => trdox + H2O + dGTP in the cytosol_0. ribonucleoside triphosphate reductase GTP (EC 1.17.4.2), encoded by SO_2834.

Genes: SO_4731, SO_2018, SO_4312, SO_1329, SO_3778, SO_2012, SO_3641, SO_1397, SO_2791, SO_2617, SO_2403, SO_2616, SO_0361, SO_2613, SO_3140, SO_1218, SO_4250, SO_2020, SO_3803, SO_0807, SO_2274, SO_2001, SO_0410, SO_3442, SO_1221, SO_0092, SO_2719, SO_2415, SO_2416, SO_2834, SO_1335, SO_1631, SO_2759